De Novo Triacylglycerol Biosynthesis TG(i-22:0/14:0/i-15:0) (SMP0041687, PW042591)

Organism: Homo sapiens
Category: Metabolic

Description:
A triglyceride (TG, triacylglycerol, TAG, or triacylglyceride) is an ester derived from glycerol and three fatty acids. Triglycerides are the main constituents of body fat in humans and other animals, as well as vegetable fat. They are also present in the blood to enable the bidirectional transference of adipose fat and blood glucose from the liver, and are a major component of human skin oils. (Wikipedia) De novo biosynthesis of triglycerides is also known as the phosphatidic acid pathway, and it is mainly associated with the liver and adipose tissue. All membrane-localized enzymes are coloured dark green in the image. First, dihydroxyacetone phosphate (or glycerone phosphate) from glycolysis is used by the cytosolic enzyme glycerol-3-phosphate dehydrogenase [NAD(+)] to synthesize sn-glycerol 3-phosphate. Second, the mitochondrial outer membrane enzyme glycerol-3-phosphate acyltransferase esterifies an acyl-group to the sn-1 position of sn-glycerol 3-phosphate to form 1-acyl-sn-glycerol 3-phosphate (lysophosphatidic acid or LPA). The next three steps are localized to the endoplasmic reticulum membrane. The enzyme 1-acyl-sn-glycerol-3-phosphate acyltransferase converts LPA into phosphatidic acid (1,2-diacyl-sn-glycerol 3-phosphate) by esterifying an acyl-group to the sn-2 position of the glycerol backbone. Next, magnesium-dependent phosphatidate phosphatase catalyzes the conversion of phosphatidic acid into diacylglycerol. Last, the enzyme diacylglycerol O-acyltransferase synthesizes triacylglycerol from diacylglycerol and a fatty acyl-CoA.

Steps:
1. NADH + Dihydroxyacetone phosphate + Hydrogen Ion => NAD + Glycerol 3-phosphate; catalyst: Glycerol-3-phosphate dehydrogenase [NAD(+)], cytoplasmic (GPD1)
2. Isodocosanoyl-CoA + Glycerol 3-phosphate => Coenzyme A + LPA(i-22:0/0:0); catalyst: Glycerol-3-phosphate acyltransferase 1, mitochondrial (GPAM)
3. LPA(i-22:0/0:0) + Tetradecanoyl-CoA => Coenzyme A + PA(i-22:0/14:0); catalyst: 1-acyl-sn-glycerol-3-phosphate acyltransferase alpha (AGPAT1)
4. PA(i-22:0/14:0) + Water => DG(i-22:0/14:0/0:0) + Phosphate; catalyst: Phosphatidate phosphatase LPIN1 (LPIN1)
5. DG(i-22:0/14:0/0:0) + Isopentadecanoyl-CoA => Coenzyme A + TG(i-22:0/14:0/i-15:0); catalyst: Diacylglycerol O-acyltransferase 1 (DGAT1)

Linked pathways:
Glycolysis via Dihydroxyacetone phosphate

Proteins:
Glycerol-3-phosphate acyltransferase 1, mitochondrial (GPAM, Q9HCL2); Glycerol-3-phosphate dehydrogenase [NAD(+)], cytoplasmic (GPD1, P21695); 1-acyl-sn-glycerol-3-phosphate acyltransferase alpha (AGPAT1, Q99943); Diacylglycerol O-acyltransferase 1 (DGAT1, O75907); Phosphatidate phosphatase LPIN1 (LPIN1, Q14693)

Metabolites:
Coenzyme A; DG(i-22:0/14:0/0:0); Dihydroxyacetone phosphate; Glycerol 3-phosphate; Hydrogen Ion; Isodocosanoyl-CoA; Isopentadecanoyl-CoA; LPA(i-22:0/0:0); NAD; NADH; PA(i-22:0/14:0); Phosphate; TG(i-22:0/14:0/i-15:0); Tetradecanoyl-CoA; Water

References:
PMID 18238778, PMID 21873652, PMID 16214399, PMID 8944226, PMID 24549054, PMID 7772607, PMID 14702039, PMID 17974005